KBase model GCF_000183385.1: genome-scale metabolic model of Mycoplasmopsis bovis PG45

The model has 666 reactions, 643 metabolites and 206 genes. Metabolites by compartment: cytosol 587, extracellular space 56.
The model file names no subsystems; reactions are grouped by the subsystem or pathway that their identifiers have in BiGG, VMH, KEGG or MetaCyc, so a group may be only a fragment of its pathway.

Subsystems (reactions, genes):
- Reactions with no subsystem: 154, 113
- Exchange and demand reactions: 57, 0
- Glycerophospholipid metabolism: 34, 6
- Purine metabolism: 33, 9
- Transport: 33, 8
- Pyrimidine metabolism: 28, 16
- Transport, Inner Membrane: 16, 5
- Porphyrin and chlorophyll metabolism: 16, 1
- Lipopolysaccharide biosynthesis: 16, 0
- Glycolysis / Gluconeogenesis: 14, 15
- Ubiquinone and other terpenoid-quinone biosynthesis: 13, 0
- Pantothenate and CoA biosynthesis: 12, 4
- Nicotinate and nicotinamide metabolism: 10, 6
- Valine, leucine and isoleucine degradation: 10, 1
- Pentose phosphate pathway: 10, 7
- Lipopolysaccharide Biosynthesis / Recycling: 10, 0
- Glycine, serine and threonine metabolism: 9, 2
- Riboflavin metabolism: 9, 1
- Terpenoid backbone biosynthesis: 9, 0
- Alanine, aspartate and glutamate metabolism: 6, 1
- One carbon pool by folate: 5, 2
- Cysteine and methionine metabolism: 5, 2
- Lysine biosynthesis: 5, 0
- Arginine and proline metabolism: 4, 1
- Oxidative Phosphorylation: 4, 2
- Pyruvate metabolism: 4, 2
- Propanoate metabolism: 4, 4
- Folate biosynthesis: 4, 0
- Fatty acid biosynthesis: 4, 0
- Streptomycin biosynthesis: 4, 0
- Phenylalanine, tyrosine and tryptophan biosynthesis: 4, 0
- Thiamine metabolism: 4, 0
- Phenylalanine metabolism: 4, 0
- Nitrogen metabolism: 4, 0
- Histidine metabolism: 4, 0
- Pentose and glucuronate interconversions: 3, 2
- Carbon fixation in photosynthetic organisms: 3, 3
- Citrate cycle (TCA cycle): 3, 0
- D-Glutamine and D-glutamate metabolism: 3, 0
- Tryptophan metabolism: 3, 0
- D-Arginine and D-ornithine metabolism: 3, 0
- Cofactor and Prosthetic Group Biosynthesis: 3, 0
- Peptidoglycan biosynthesis: 3, 0
- Synthesis and degradation of ketone bodies: 3, 0
- Fatty Acid Degradation: 3, 0
- Benzoate degradation: 3, 0
- Valine, leucine and isoleucine biosynthesis: 3, 0
- Amino sugar and nucleotide sugar metabolism: 3, 0
- Vitamin B6 metabolism: 2, 1
- Taurine and hypotaurine metabolism: 2, 4
- Methane metabolism: 2, 1
- Glyoxylate and dicarboxylate metabolism: 2, 1
- Fructose and mannose metabolism: 2, 2
- Glutathione metabolism: 2, 4
- Inorganic Ion Transport and Metabolism: 2, 0
- Glycerolipid metabolism: 2, 4
- Lipid A-core biosynthesis (E. coli K-12): 2, 0
- beta-Alanine metabolism: 2, 0
- Ascorbate and aldarate metabolism: 2, 0
- superpathway of chorismate metabolism: 2, 0
- Alternate Carbon Metabolism: 2, 0
- Nucleotide Salvage Pathway: 2, 0
- Caffeine metabolism: 2, 0
- Valine, leucine, and isoleucine metabolism: 2, 0
- (aminomethyl)phosphonate degradation: 1, 1
- Transport, Vacuolar: 1, 0
- glycerol degradation I: 1, 1
- superpathway of phospholipid biosynthesis I (bacteria): 1, 2
- Lipoic acid metabolism: 1, 1
- Lysine degradation: 1, 0
- Oxidoreduction of electron transfer metabolites: 1, 1
- ATP biosynthesis: 1, 5
- superpathway of methylglyoxal degradation: 1, 1
- Channel-type facilitator: 1, 2
- Nucleotide Metabolism: 1, 1
- Transport, Outer Membrane: 1, 0
- superpathway of (Kdo)2-lipid A biosynthesis: 1, 0
- Fatty Acid Metabolism: 1, 0
- superpathway of branched chain amino acid biosynthesis: 1, 0
- D-Alanine metabolism: 1, 0
- Tyrosine metabolism: 1, 0
- superpathway of purines degradation in plants: 1, 0
- Fatty acid synthesis: 1, 0
- Sulfur metabolism: 1, 0
- Nucleotides and nucleic acids: 1, 0
- Alanine and Aspartate Metabolism: 1, 0
- hydrogen oxidation III (anaerobic, NADP): 1, 0
- L-proline biosynthesis II (from arginine): 1, 0
- UTP and CTP dephosphorylation II: 1, 0
- L-lysine biosynthesis I: 1, 0
- Teichoic acid biosynthesis: 1, 0
- L-malate degradation I: 1, 0
- Aminobenzoate degradation: 1, 0
- Cell Envelope Biosynthesis: 1, 0
- L-isoleucine degradation I: 1, 0
- Threonine and Lysine Metabolism: 1, 0
- Transport, extracellular: 1, 0

Biomass reaction GramNegativeBiomass auto biomass: 35.5403 H2O + 40.1102 ATP + 0.00309647 NAD + 0.00309647 NADP + 0.00309647 CoA + 0.00309647 FAD + 0.00309647 Pyridoxal phosphate + 0.00309647 S-Adenosyl-L-methionine + 0.219088 L-Glutamate + 0.00309647 Heme + 0.00309647 Mn2+ + 0.50987 Glycine + 0.00309647 Zn2+ + 0.427934 L-Alanine + 0.135407 GTP + 0.285438 L-Lysine + 0.200831 L-Aspartate + 0.00309647 GSH + 0.00309647 Sulfate + 0.246697 L-Arginine + 0.0841036 CTP + 0.219088 L-Glutamine + 0.179456 L-Serine + 0.00309647 TPP + 0.00309647 Cu2+ + 0.127801 L-Methionine + 0.0908319 UTP + 0.00309647 Ca2+ + 0.0472019 L-Tryptophan + 0.154519 L-Phenylalanine + 0.120677 L-Tyrosine + 0.0761465 L-Cysteine + 0.00309647 Tetrahydrofolate + 0.00309647 Cl- + 0.375389 L-Leucine + 0.0226581 dATP + 0.00309647 Putrescine + 0.0792636 L-Histidine + 0.184355 L-Proline + 0.200831 L-Asparagine + 0.00309647 Co2+ + 0.352233 L-Valine + 0.211073 L-Threonine + 0.00309647 Calomide + 0.00309647 10-Formyltetrahydrofolate + 0.00309647 K+ + 0.00309647 Riboflavin + 0.00939012 dGTP + 0.00309647 Mg + 0.00309647 Spermidine + 0.241799 L-Isoleucine + 0.00309647 5-Methyltetrahydrofolate + 0.00939012 dCTP + 0.0226581 TTP + 0.00309647 Siroheme + 0.0250106 Bactoprenyl diphosphate + 0.00309647 Fe2+ + 0.00309647 fe3 + 0.00309647 ACP + 0.00309647 2-Demethylmenaquinone 8 + 0.0250106 core oligosaccharide lipid A + 0.00309647 Menaquinone 8 + 0.010648 phosphatidylethanolamine dioctadecanoyl + 0.010648 Phosphatidylglycerol dioctadecanoyl + 0.00309647 Ubiquinone-8 + 0.0250106 Peptidoglycan polymer (n subunits) + 0.010648 Diisoheptadecanoylphosphatidylethanolamine + 0.010648 Dianteisoheptadecanoylphosphatidylethanolamine + 0.010648 Diisoheptadecanoylphosphatidylglycerol + 0.010648 Dianteisoheptadecanoylphosphatidylglycerol + 0.010648 Stearoylcardiolipin (B. subtilis) + 0.010648 Isoheptadecanoylcardiolipin (B. subtilis) + 0.010648 Anteisoheptadecanoylcardiolipin (B. subtilis) + Protein biosynthesis + DNA replication + RNA transcription => 40 ADP + 39.9969 Phosphate + 0.484614 PPi + 40 H+ + 0.00309647 Dimethylbenzimidazole + 0.00309647 Cobinamide + Biomass + 0.00309647 apo-ACP + 0.0250106 Peptidoglycan polymer (n-1 subunits)